One subsystem of Rhodobacter sphaeroides 265 (YiannisVasilas/Project), a genome-scale metabolic model of Cereibacter sphaeroides: 7 reactions and 20 genes.
The model file names no subsystems; reactions are grouped by the subsystem or pathway that their identifiers have in BiGG, VMH, KEGG or MetaCyc, so a group may be only a fragment of its pathway.

reaction | equation | compartment | EC | gene rule | PMID
phosphosulfolactate synthase | (2R)-O-phospho-3-sulfolactate -> Phosphoenolpyruvate + Sulfite | cytosol | 4.4.1.19 | 113_51 | -
6-phosphofructokinase | ATP + D-Fructose6-phosphate -> ADP + H + D-Fructose1,6-bisphosphate | cytosol | 2.7.1.11 | 133_59 | -
fructose-bisphosphate aldolase | D-Fructose1,6-bisphosphate <-> Glyceronephosphate + D-Glyceraldehyde3-phosphate | cytosol | 4.1.2.13 | 112_126 or 107_30 or 111_235 | -
D-fructose 1,6-bisphosphatase | H2O + D-Fructose1,6-bisphosphate -> Orthophosphate + D-Fructose6-phosphate | cytosol | 3.1.3.11 | 118_26 or 132_24 or 114_56 or 136_7 or 127_117 or 107_32 or 132_22 or 73_43 or 112_122 | -
glutathione-dependent formaldehyde-activating enzyme | Glutathione + Formaldehyde -> S-(Hydroxymethyl)glutathione | cytosol | 4.4.1.22 | 111_150 | -
alcohol dehydrogenase class III | NAD + S-(Hydroxymethyl)glutathione <-> NADH + H + S-Formylglutathione | cytosol | 1.1.1.284 | 81_39 or 111_149 or 86_11 or 138_11 | -
S-formylglutathione hydrolase | H2O + S-Formylglutathione <-> Glutathione + Formate + H | cytosol | 3.1.2.12 | 127_52 | -

Subsystem: Methane metabolism